2807624.3 (emmamglass/PATHGENN): Glutathione metabolism
Organism: Staphylococcus sp. SM9054
8 reactions and 7 genes.
The model file names no subsystems; reactions are grouped by the subsystem or pathway that their identifiers have in BiGG, VMH, KEGG or MetaCyc, so a group may be only a fragment of its pathway.
The model names genes by KEGG entries, such as sam:MW1638. These are probably homologs, not this organism's own genes.

1. Isocitrate Dehydrogenase (Nadp+) (rxn33806_c), EC 1.1.1.42
   NADP + Isocitrate => NADPH + CO2 + 2-Oxoglutarate  (cytosol)
   Genes: sam:MW1638

2. (5-Glutamyl)-peptide:amino-acid 5-glutamyltransferase (rxn11997_c), EC 2.3.2.2
   R-S-Glutathione + H2O <=> R-S-Cysteinylglycine + L-Glutamate  (cytosol)
   Genes: sau:SA0202

3. Glutathione Gamma-Glutamylaminopeptidase (rxn33431_c), EC 2.3.2.2, 3.4.19.13
   H2O + GSH <=> L-Glutamate + Cys-Gly  (cytosol)
   Genes: sau:SA0202

4. Glutathione:L-Amino-Acid 5-Glutamyltransferase (rxn05952_c), EC 2.3.2.2
   L-Amino acid + GSH <=> (5-L-Glutamyl)-L-amino acid + Cys-Gly  (cytosol)
   Genes: sau:SA0202

5. L-cysteinylglycine dipeptidase (rxn32991_c), EC 3.4.11.1, 3.4.11.2, 3.4.11.23
   H2O + Cys-Gly <=> Glycine + L-Cysteine  (cytosol)
   Genes: sux:SAEMRSA15_07720

6. Cytosol Aminopeptidase (rxn31689_c), EC 3.4.11.1, 3.4.11.2, 3.4.11.23
   H2O + R-S-Cysteinylglycine <=> R-S-Alanine + Glycine  (cytosol)
   Genes: sux:SAEMRSA15_07720

7. Glutathione Reductase (Nadph) (rxn32133_c), EC 1.6.4.2, 1.8.1.7
   Oxidized glutathione + NADPH + H+ <=> NADP + 2 GSH  (cytosol)
   Genes: suw:SATW20_00550 or llm:llmg_2331

8. GLUTATHIONE PEROXIDASE 6 (rxn33349_c), EC 1.11.1.9
   H2O2 + 2 GSH => 2 H2O + Oxidized glutathione  (cytosol)
   Genes: sau:SA1146 or sau:SA2414

Genes: suw:SATW20_00550, llm:llmg_2331, sau:SA1146, sau:SA2414, sam:MW1638, sau:SA0202, sux:SAEMRSA15_07720